A KEGG organism pathway
Organism: Mycoplasmoides genitalium M2321 (Prokaryotes > Bacteria > Mycoplasmatota > Mycoplasmoides)
The steps and any description are KEGG's general ones. This genome's genes are matched to them by orthology.
Only part of this genome's gene assignments is listed here.

## Genes
- secA (CM9_00415): preprotein translocase subunit SecA [K03070; EC 7.4.2.8]
- secG (CM9_00575): preprotein translocase subunit SecG [K03075]
- secY (CM9_00960): preprotein translocase subunit SecY [K03076]
- CM9_00245: signal recognition particle subunit SRP54 [K03106; EC 3.6.5.4]
- CM9_01780: fused signal recognition particle receptor [K03110]
- CM9_02730: YidC/Oxa1 family membrane protein insertase [K03217]
- CM9_00455: oligopeptide transport system ATP-binding protein [K10823]
- CM9_01645: SecD/SecF fusion protein [K12257]
- CM9_00440: oligopeptide transport system permease protein [K15581]
- CM9_00445: oligopeptide transport system permease protein [K15582]
- CM9_00450: oligopeptide transport system ATP-binding protein [K15583]

This pathway is Quorum sensing - Mycoplasmoides genitalium M2321.
KEGG pathway mgc02024
Class: Cellular Processes > Cellular community - prokaryotes

Quorum sensing (QS) is a regulatory system that allows bacteria to share information about cell density and adjust gene expression accordingly. All QS bacteria produce and release chemical signal molecules called autoinducers (AIs) that increase in concentration as a function of cell density. The most commonly studied AIs belong to one of the following three categories: acylated homoserine lactones, also referred to as AI-1, used by Gram-negative bacteria; peptide signals, used by Gram-positive bacteria; and AI-2, used by both Gram-negative and Gram-positive bacteria. QS can be divided into at least 4 steps: production of AIs by the bacterial cell; release of AIs, either actively or passively, into the surrounding environment; recognition of AIs by specific receptors; and leading to changes in gene regulation once they exceed a threshold concentration. The processes controlled by QS include virulence, competence, conjugation, antibiotic production, motility, sporulation, and biofilm formation.
